Organism: Rattus norvegicus
Category: Metabolic

Description:
A triglyceride (TG, triacylglycerol, TAG, or triacylglyceride) is an ester derived from glycerol and three fatty acids. Triglycerides are the main constituents of body fat in humans and other animals, as well as vegetable fat. They are also present in the blood to enable the bidirectional transference of adipose fat and blood glucose from the liver, and are a major component of human skin oils (Wikipedia). De novo biosynthesis of triglycerides is also known as the phosphatidic acid pathway, and it is mainly associated with the liver and adipose tissue. All membrane-localized enzymes are coloured dark green in the image. First, dihydroxyacetone phosphate (or glycerone phosphate) from glycolysis is used by the cytosolic enzyme glycerol-3-phosphate dehydrogenase [NAD(+)] to synthesize sn-glycerol 3-phosphate. Second, the mitochondrial outer membrane enzyme glycerol-3-phosphate acyltransferase esterifies an acyl-group to the sn-1 position of sn-glycerol 3-phosphate to form 1-acyl-sn-glycerol 3-phosphate (lysophosphatidic acid or LPA). The next three steps are localized to the endoplasmic reticulum membrane. The enzyme 1-acyl-sn-glycerol-3-phosphate acyltransferase converts LPA into phosphatidic acid (1,2-diacyl-sn-glycerol 3-phosphate) by esterifying an acyl-group to the sn-2 position of the glycerol backbone. Next, magnesium-dependent phosphatidate phosphatase catalyzes the conversion of phosphatidic acid into diacylglycerol. Last, the enzyme diacylglycerol O-acyltransferase synthesizes triacylglycerol from diacylglycerol and a fatty acyl-CoA.

Proteins:
Glycerol-3-phosphate dehydrogenase [NAD(+)] (Gpd1l, D3ZAP9); Glycerol-3-phosphate acyltransferase 2, mitochondrial (Gpat2, D3ZI76); 1-acylglycerol-3-phosphate O-acyltransferase 1; Lipin 2; Diacylglycerol O-acyltransferase 1 (Dgat1, Q9ERM3)

Metabolites:
Anteisoheptadecanoyl-CoA; Coenzyme A; DG(19:0/i-24:0/0:0); Dihydroxyacetone phosphate; Glycerol 3-phosphate; Hydrogen Ion; Isotetracosanoyl-CoA; LPA(19:0/0:0); NAD; NADH; Nonadecanoyl-CoA; PA(19:0/i-24:0); Phosphate; TG(19:0/i-24:0/a-17:0); Water

Reactions:
1. NADH + Dihydroxyacetone phosphate + Hydrogen Ion => NAD + Glycerol 3-phosphate; enzyme: Glycerol-3-phosphate dehydrogenase [NAD(+)], cytoplasmic (Gpd1l)
2. Nonadecanoyl-CoA + Glycerol 3-phosphate => Coenzyme A + LPA(19:0/0:0); enzyme: Glycerol-3-phosphate acyltransferase 2, mitochondrial (Gpat2)
3. Transport: LPA(19:0/0:0) [Mitochondrial Outer Membrane] => LPA(19:0/0:0) [Endoplasmic Reticulum Membrane]
4. Isotetracosanoyl-CoA + LPA(19:0/0:0) => Coenzyme A + PA(19:0/i-24:0); enzyme: 1-acylglycerol-3-phosphate O-acyltransferase 1
5. Water + PA(19:0/i-24:0) => DG(19:0/i-24:0/0:0) + Phosphate; enzyme: Lipin 2
6. Anteisoheptadecanoyl-CoA + DG(19:0/i-24:0/0:0) => Coenzyme A + TG(19:0/i-24:0/a-17:0); enzyme: Diacylglycerol O-acyltransferase (Dgat1)

Linked pathways:
Glycolysis via Dihydroxyacetone phosphate

Pathway: De Novo Triacylglycerol Biosynthesis TG(19:0/i-24:0/a-17:0) (SMP0105370, PW106411)